Amino sugar and nucleotide sugar metabolism in an organism or community that the file does not name
Subsystem of allOutput (diCenzo-GC/Rhizobium_review_article), a genome-scale metabolic model of an organism or community that the file does not name. It holds 6 reactions and 5 genes.
The model file names no subsystems; reactions are grouped by the subsystem or pathway that their identifiers have in BiGG, VMH, KEGG or MetaCyc, so a group may be only a fragment of its pathway.

1. UDP-sulfoguinovose synthase (rxn04027), EC 3.13.1.1
   UDP-glucose + Sulfite <=> H2O + UDP-6-sulfoquinovose  (cytosol)
   Genes: smc03961
   Note: PROTEIN_ASSOCIATION:SqdB;KEGG_RID:R05775;PROTEIN_CLASS:3.13.1.1;SUPPORT_LEVEL:Experimental;REFERENCES:Weissenmayer et al 2000

2. Phosphoglucosamine mutase (rxn01485), EC 5.4.2.10
   D-Glucosamine1-phosphate <=> D-Glucosamine phosphate  (cytosol)
   Genes: smc00637
   Note: PROTEIN_ASSOCIATION:GlmM;KEGG_RID:R02060;PROTEIN_CLASS:5.4.2.10;SUPPORT_LEVEL:Experimental;REFERENCES:This study

3. Glucosamine-1-phosphate N-acetyltransferase (rxn03638), EC 2.3.1.157
   Acetyl-CoA + D-Glucosamine1-phosphate => CoA + H+ + N-Acetyl-D-glucosamine1-phosphate  (cytosol)
   Genes: smc00232
   Note: PROTEIN_ASSOCIATION:GlmU;KEGG_RID:R05332;PROTEIN_CLASS:2.3.1.157;SUPPORT_LEVEL:Experimental;REFERENCES:This study

4. N-acetylglucosamine-1-phosphate uridyltransferase (rxn00293), EC 2.7.7.23
   UTP + N-Acetyl-D-glucosamine1-phosphate <=> PPi + UDP-N-acetylglucosamine  (cytosol)
   Genes: smc00232
   Note: PROTEIN_ASSOCIATION:GlmU;KEGG_RID:R00416;PROTEIN_CLASS:2.7.7.23;SUPPORT_LEVEL:Experimental;REFERENCES:This study

5. UDP-N-acetylglucosamine 1-carboxyvinyltransferase (rxn00461), EC 2.5.1.7
   UDP-N-acetylglucosamine + Phosphoenolpyruvate <=> Phosphate + H+ + UDP-N-acetylglucosamine enolpyruvate  (cytosol)
   Genes: smc02305
   Note: PROTEIN_ASSOCIATION:MurA;KEGG_RID:R00660;PROTEIN_CLASS:2.5.1.7;SUPPORT_LEVEL:Experimental;REFERENCES:This study

6. UDP-N-acetylenolpyruvoylglucosamine reductase (rxn02285), EC 1.1.1.158, 1.3.1.98
   NADP + UDP-MurNAc <=> NADPH + H+ + UDP-N-acetylglucosamine enolpyruvate  (cytosol)
   Genes: smc01868
   Note: PROTEIN_ASSOCIATION:MurB;KEGG_RID:R03192;PROTEIN_CLASS:1.3.1.98;SUPPORT_LEVEL:Experimental;REFERENCES:This study

Genes: smc03961, smc00637, smc00232, smc02305, smc01868